Gut microbiome atlas model msp_0276: Vitamin B6 metabolism
Organism: Flavonifractor sp. An10 (metagenomic species pangenome msp_0276)
6 reactions.
The model file names no subsystems; reactions are grouped by the subsystem or pathway that their identifiers have in BiGG, VMH, KEGG or MetaCyc, so a group may be only a fragment of its pathway.

reaction | equation | compartment | EC | gene rule | PMID
ATP:pyridoxal 5'-phosphotransferase | ATP + Pyridoxal -> ADP + Pyridoxal phosphate | cytosol | 2.7.1.35 | - | -
Pyridoxine:NADP+ 4-oxidoreductase | NADPH + H+ + Pyridoxal -> NADP + Pyridoxol | cytosol | 1.1.1.65 | - | -
ATP:pyridoxal 5'-phosphotransferase | ATP + Pyridoxol -> ADP + Pyridoxine phosphate | cytosol | 2.7.1.35 | - | -
ATP:pyridoxal 5'-phosphotransferase | ATP + PM -> ADP + Pyridoxamine phosphate | cytosol | 2.7.1.35 | - | -
O-Phospho-4-hydroxy-L-threonine:2-oxoglutarate aminotransferase | 2-Oxoglutarate + 4-(Phosphonooxy)-threonine <-> L-Glutamate + 2-Oxo-3-hydroxy-4-phosphobutanoate | cytosol | 2.6.1.52 | - | -
O-Phospho-4-hydroxy-L-threonine phospho-lyase (adding water) | H2O + 4-(Phosphonooxy)-threonine -> Phosphate + H+ + 4-Hydroxy-L-threonine | cytosol | 4.2.3.1 | - | -